One carbon pool by folate - Lentilactobacillus buchneri NRRL B-30929
KEGG pathway lbh00670
Organism: Lentilactobacillus buchneri NRRL B-30929 (Prokaryotes > Bacteria > Bacilli > Lentilactobacillus)
Projected from a reference pathway through KEGG orthologs, so not all of it need apply to this organism.
Class: Metabolism > Metabolism of cofactors and vitamins

[C1-unit interconversion, prokaryotes (module M00140, complete in this genome)]
(1) Tetrahydrofolate <=> 5,10-Methylenetetrahydrofolate. 5,10-Methylenetetrahydrofolate + Glycine + H2O <=> Tetrahydrofolate + L-Serine (R00945, EC 2.1.2.1). Catalysed by glycine hydroxymethyltransferase: Lbuc_0858.
(2) 5,10-Methylenetetrahydrofolate <=> 5,10-Methenyltetrahydrofolate. 5,10-Methylenetetrahydrofolate + NADP+ <=> 5,10-Methenyltetrahydrofolate + NADPH (R01220, EC 1.5.1.5). Catalysed by methylenetetrahydrofolate dehydrogenase (NADP+) / methenyltetrahydrofolate cyclohydrolase: Lbuc_1148.
(3) 5,10-Methenyltetrahydrofolate <=> 10-Formyltetrahydrofolate. 5,10-Methenyltetrahydrofolate + H2O <=> 10-Formyltetrahydrofolate + H+ (R01655, EC 3.5.4.9). Catalysed by methylenetetrahydrofolate dehydrogenase (NADP+) / methenyltetrahydrofolate cyclohydrolase: Lbuc_1148.
(4) 10-Formyltetrahydrofolate <=> Tetrahydrofolate. Tetrahydrofolate + Formate + ATP <=> ADP + Orthophosphate + 10-Formyltetrahydrofolate (R00943, EC 6.3.4.3). Catalysed by formate--tetrahydrofolate ligase: Lbuc_1082.

[Further reactions]
- L-Methionine => S-Adenosyl-L-methionine. Orthophosphate + Diphosphate + S-Adenosyl-L-methionine <=> ATP + L-Methionine + H2O (R00177, EC 2.5.1.6). Catalysed by S-adenosylmethionine synthetase: Lbuc_1275.
- 5,10-Methylenetetrahydrofolate <=> Dihydrofolate. dUMP + 5,10-Methylenetetrahydrofolate <=> Dihydrofolate + dTMP (R02101, EC 2.1.1.45). Catalysed by thymidylate synthase: Lbuc_1049.
- Dihydrofolate <=> Tetrahydrofolate. Tetrahydrofolate + NAD+ <=> Dihydrofolate + NADH + H+ (R00936, EC 1.5.1.3). Catalysed by dihydrofolate reductase: Lbuc_1050.
- Dihydrofolate <=> Tetrahydrofolate. Tetrahydrofolate + NADP+ <=> Dihydrofolate + NADPH + H+ (R00939, EC 1.5.1.3). Catalysed by dihydrofolate reductase: Lbuc_1050.
- 5,10-Methylenetetrahydrofolate => 5-Methyltetrahydrofolate. 5-Methyltetrahydrofolate + NAD+ <=> 5,10-Methylenetetrahydrofolate + NADH + H+ (R07168, EC 1.5.1.54). Catalysed by methylenetetrahydrofolate reductase (NADH): Lbuc_0331.
- Folinic acid => 5,10-Methenyltetrahydrofolate. ATP + Folinic acid + H+ <=> ADP + Orthophosphate + 5,10-Methenyltetrahydrofolate (R02301, EC 6.3.3.2). Catalysed by 5-formyltetrahydrofolate cyclo-ligase: Lbuc_1168.
- 5,10-Methenyltetrahydrofolate => Tetrahydrofolate. 5'-Phosphoribosylglycinamide + 5,10-Methenyltetrahydrofolate + H2O <=> 5'-Phosphoribosyl-N-formylglycinamide + Tetrahydrofolate (R04326, EC 2.1.2.2). Catalysed by phosphoribosylglycinamide formyltransferase 1: Lbuc_0374.
- 10-Formyltetrahydrofolate <=> Tetrahydrofolate. 10-Formyltetrahydrofolate + 5'-Phosphoribosylglycinamide <=> Tetrahydrofolate + 5'-Phosphoribosyl-N-formylglycinamide (R04325, EC 2.1.2.2). Catalysed by phosphoribosylglycinamide formyltransferase 1: Lbuc_0374.
- 10-Formyltetrahydrofolate <=> Tetrahydrofolate. 10-Formyltetrahydrofolate + 1-(5'-Phosphoribosyl)-5-amino-4-imidazolecarboxamide <=> Tetrahydrofolate + 1-(5'-Phosphoribosyl)-5-formamido-4-imidazolecarboxamide (R04560, EC 2.1.2.3). Catalysed by phosphoribosylaminoimidazolecarboxamide formyltransferase / IMP cyclohydrolase: Lbuc_0375.
- Folate => Tetrahydrofolate. Tetrahydrofolate + 2 NAD+ <=> Folate + 2 NADH + 2 H+ (R00937, EC 1.5.1.3). Catalysed by dihydrofolate reductase: Lbuc_1050.
- Folate => Tetrahydrofolate. Tetrahydrofolate + 2 NADP+ <=> Folate + 2 NADPH + 2 H+ (R00940, EC 1.5.1.3). Catalysed by dihydrofolate reductase: Lbuc_1050.
- Folate <=> Dihydrofolate. Dihydrofolate + NAD+ <=> Folate + NADH + H+ (R02235, EC 1.5.1.3). Catalysed by dihydrofolate reductase: Lbuc_1050.
- Folate <=> Dihydrofolate. Dihydrofolate + NADP+ <=> Folate + NADPH + H+ (R02236, EC 1.5.1.3). Catalysed by dihydrofolate reductase: Lbuc_1050.

[Other genes on the map]
- Lbuc_0739: dihydrolipoamide dehydrogenase [K00382; EC 1.8.1.4]
- Lbuc_2069: glycine cleavage H-protein [K02437]

[Modules complete in this genome]
- Tetrahydrofolate biosynthesis, GTP => THF (M00126)
- C1-unit interconversion, prokaryotes (M00140)
